One subsystem of Model Exported from COBRA Toolbox (hongzhonglu/yeast_GEM_multi_omics_analysis), a genome-scale metabolic model of Saccharomyces cerevisiae S288C: 5 reactions.

reaction | equation | compartment | EC | gene rule | PMID
propionyl-CoA transport, mitochondrial | propionyl-CoA (s_4252) <-> propionyl-CoA (s_1382) | cytoplasm | - | - | -
butyryl-CoA transport, mitochondrial | butanoyl-CoA (s_2884) <-> butanoyl-CoA (s_4215) | cytoplasm | - | - | -
hexanoyl-CoA transport, mitochondrial | hexanoyl-CoA (s_2885) <-> hexanoyl-CoA (s_4211) | cytoplasm | - | - | -
octanoyl-CoA transport, mitochondrial | octanoyl-CoA (s_1258) <-> octanoyl-CoA (s_4213) | cytoplasm | - | - | -
decanoyl-CoA transport, mitochondrial | decanoyl-CoA (s_0605) <-> decanoyl-CoA (s_4219) | cytoplasm | - | - | -

Subsystem: Transport [p, m]